Nucleotide Salvage Pathway in an organism or community that the file does not name
Subsystem of EhepatopenaeiTH1 (maureencarey/paradigm), a genome-scale metabolic model of an organism or community that the file does not name. It holds 28 reactions and 16 genes.
The model file names no subsystems; reactions are grouped by the subsystem or pathway that their identifiers have in BiGG, VMH, KEGG or MetaCyc, so a group may be only a fragment of its pathway.

1. Adenosine kinase, EC 2.7.1.20, 2.7.1.74
   Adenosine + ATP → ADP + AMP + H+  (cytosol)
   Genes: EHP00_2029-t39_1-p1

2. Deoxyadenylate kinase, EC 2.7.4.11, 2.7.4.3, 2.7.4.13
   ATP + DAMP → ADP + DADP  (cytosol)
   Genes: (EHP00_2029-t39_1-p1 and EHP00_2029-t39_1-p1) or EHP00_2029-t39_1-p1 or EHP00_218-t39_1-p1 or EHP00_83-t39_1-p1

3. Nucleoside-diphosphate kinase (ATP:dADP), EC 2.7.4.6
   ATP + DADP → ADP + DATP  (cytosol)
   Genes: EHP00_2029-t39_1-p1 or EHP00_568-t39_1-p1

4. Guanylate kinase (GMP:ATP), EC 2.7.4.8
   ATP + GMP → ADP + GDP  (cytosol)
   Genes: EHP00_2713-t39_1-p1 or EHP00_974-t39_1-p1

5. UMP kinase, EC 2.7.4.22, 2.7.4.14, 2.7.4.4
   ATP + UMP → ADP + UDP  (cytosol)
   Genes: EHP00_195-t39_1-p1 or EHP00_348-t39_1-p1

6. Adentylate kinase (GTP), EC 2.7.4.10, 2.7.4.4
   AMP + GTP → ADP + GDP  (cytosol)
   Genes: EHP00_2029-t39_1-p1

7. Ap4A synthetase, EC 2.7.7
   2 ATP + H+ → P1,P4-Bis(5'-adenosyl) tetraphosphate + Diphosphate  (cytosol)
   Genes: EHP00_1378-t39_1-p1

8. Cytosine deaminase, EC 3.5.4.1
   Cytosine + H2O + H+ → Ammonium + Uracil  (cytosol)
   Genes: EHP00_1492-t39_1-p1

9. Deoxyguanylate kinase (dGMP:ATP), EC 2.7.4.13, 2.7.4.12, 2.7.4.8
   ATP + DGMP → ADP + DGDP  (cytosol)
   Genes: EHP00_2713-t39_1-p1 or EHP00_974-t39_1-p1

10. Nucleoside-diphosphate kinase (ATP:dGDP), EC 2.7.4.6
   ATP + DGDP → ADP + DGTP  (cytosol)
   Genes: EHP00_2029-t39_1-p1 or EHP00_568-t39_1-p1

11. Nucleoside-diphosphate kinase (ATP:GDP), EC 2.7.4.6
   ATP + GDP → ADP + GTP  (cytosol)
   Genes: EHP00_2029-t39_1-p1 or EHP00_568-t39_1-p1

12. Nucleoside-diphosphate kinase (ATP:UDP), EC 2.7.4.6
   ATP + UDP → ADP + UTP  (cytosol)
   Genes: EHP00_2029-t39_1-p1 or EHP00_568-t39_1-p1

13. Ribonucleoside-diphosphate reductase (GDP), EC 1.17.4.1
   GDP + Reduced thioredoxin → DGDP + H2O + Oxidized thioredoxin  (cytosol)
   Genes: (EHP00_1735-t39_1-p1 and EHP00_1943-t39_1-p1) or EHP00_1735-t39_1-p1

14. Adenylate kinase, EC 2.7.4.3
   AMP + ATP → 2 ADP  (cytosol)
   Genes: EHP00_2029-t39_1-p1 or EHP00_83-t39_1-p1

15. Adentylate kinase (ITP)
   AMP + ITP → ADP + IDP  (cytosol)
   Genes: EHP00_2029-t39_1-p1

16. Cytidylate kinase (CMP), EC 2.7.4.25, 2.7.4.14
   ATP + CMP → ADP + CDP  (cytosol)
   Genes: EHP00_195-t39_1-p1 or EHP00_348-t39_1-p1

17. Nucleoside-diphosphate kinase (ATP:CDP), EC 2.7.4.6
   ATP + CDP → ADP + CTP  (cytosol)
   Genes: EHP00_2029-t39_1-p1 or EHP00_568-t39_1-p1

18. Ribonucleoside-diphosphate reductase (CDP), EC 1.17.4.1
   CDP + Reduced thioredoxin → DCDP + H2O + Oxidized thioredoxin  (cytosol)
   Genes: (EHP00_1735-t39_1-p1 and EHP00_1943-t39_1-p1) or EHP00_1735-t39_1-p1

19. Nucleoside-diphosphate kinase (ATP:dCDP), EC 2.7.4.6
   ATP + DCDP → ADP + DCTP  (cytosol)
   Genes: EHP00_2029-t39_1-p1 or EHP00_568-t39_1-p1

20. Cytidylate kinase (dCMP), EC 2.7.4.25, 2.7.4.13, 2.7.4.14
   ATP + DCMP → ADP + DCDP  (cytosol)
   Genes: EHP00_195-t39_1-p1 or EHP00_348-t39_1-p1

21. Ribonucleoside-diphosphate reductase (ADP), EC 1.17.4.1
   ADP + Reduced thioredoxin → DADP + H2O + Oxidized thioredoxin  (cytosol)
   Genes: (EHP00_1735-t39_1-p1 and EHP00_1943-t39_1-p1) or EHP00_1735-t39_1-p1

22. Ribonucleoside-diphosphate reductase (UDP), EC 1.17.4.1
   Reduced thioredoxin + UDP → DUDP + H2O + Oxidized thioredoxin  (cytosol)
   Genes: (EHP00_1735-t39_1-p1 and EHP00_1943-t39_1-p1) or EHP00_1735-t39_1-p1

23. Nucleoside-diphosphate kinase (ATP:dUDP), EC 2.7.4.6
   ATP + DUDP → ADP + DUTP  (cytosol)
   Genes: EHP00_2029-t39_1-p1 or EHP00_568-t39_1-p1

24. DUTP diphosphatase, EC 3.6.1.23, 3.6.1.9, 3.6.1.-
   DUTP + H2O → DUMP + H+ + Diphosphate  (cytosol)
   Genes: EHP00_1393-t39_1-p1 or EHP00_1646-t39_1-p1

25. Uridylate kinase (dUMP), EC 2.7.4.9, 2.7.4.13, 2.7.4.4
   ATP + DUMP → ADP + DUDP  (cytosol)
   Genes: EHP00_195-t39_1-p1 or EHP00_348-t39_1-p1

26. Thymidylate synthase, EC 2.1.1.45
   DUMP + 5,10-Methylenetetrahydrofolate → 7,8-Dihydrofolate + DTMP  (cytosol)
   Genes: EHP00_1098-t39_1-p1

27. DTMP kinase, EC 2.7.4.9, 2.7.4.13, 2.7.4.12
   ATP + DTMP → ADP + DTDP  (cytosol)
   Genes: EHP00_1978-t39_1-p1

28. Nucleoside-diphosphate kinase (ATP:dTDP), EC 2.7.4.6
   ATP + DTDP → ADP + DTTP  (cytosol)
   Genes: EHP00_2029-t39_1-p1 or EHP00_568-t39_1-p1